model_Lplantarum_diamond_fast_sampler (BioSystemsUM/merlinv4_paper): Valine, leucine and isoleucine degradation
Organism: Lactiplantibacillus plantarum WCFS1
6 reactions and 5 genes.

1. (S)-3-Hydroxyisobutyrate + NAD+ <=> (S)-Methylmalonate semialdehyde + NADH + H+, EC 1.1.1.31, 1.1.1.35
   (S)-3-Hydroxyisobutyrate + NAD+ ⇌ H+ + NADH + (S)-Methylmalonate semialdehyde  (inside)
   Genes: lp_2548

2. (S)-Methylmalonate semialdehyde + NAD+ + H2O <=> Methylmalonate + NADH + H+, EC 1.2.1.3
   H2O + NAD+ + (S)-Methylmalonate semialdehyde ⇌ H+ + NADH + Methylmalonate  (inside)
   Genes: lp_2873 or lp_1665

3. L-Valine + 2-Oxoglutarate <=> 3-Methyl-2-oxobutanoic acid + L-Glutamate, EC 2.6.1.42, 2.6.1.6
   2-Oxoglutarate + L-Valine ⇌ L-Glutamate + 3-Methyl-2-oxobutanoic acid  (inside)
   Genes: lp_2390

4. L-Leucine + 2-Oxoglutarate <=> 4-Methyl-2-oxopentanoate + L-Glutamate, EC 2.6.1.42, 2.6.1.67, 2.6.1.6
   L-Leucine + 2-Oxoglutarate ⇌ L-Glutamate + 4-Methyl-2-oxopentanoate  (inside)
   Genes: lp_2390

5. L-Isoleucine + 2-Oxoglutarate <=> (S)-3-Methyl-2-oxopentanoic acid + L-Glutamate, EC 2.6.1.42
   L-Isoleucine + 2-Oxoglutarate ⇌ L-Glutamate + (S)-3-Methyl-2-oxopentanoic acid  (inside)
   Genes: lp_2390

6. ATP + Propanoyl-CoA + HCO3- <=> ADP + Orthophosphate + (S)-Methylmalonyl-CoA, EC 6.4.1.3
   ATP + Propanoyl-CoA + HCO3- ⇌ ADP + Orthophosphate + (S)-Methylmalonyl-CoA  (inside)
   Genes: lp_0590